Pentose phosphate pathway in Escherichia coli SMS-3-5
Subsystem of iEcSMS35_1347 (USDBioinformatics/SBML2DB), a genome-scale metabolic model of Escherichia coli SMS-3-5. It holds 12 reactions and 13 genes.
The model file names no subsystems; reactions are grouped by the subsystem or pathway that their identifiers have in BiGG, VMH, KEGG or MetaCyc, so a group may be only a fragment of its pathway.

reaction | equation | compartment | EC | gene rule | PMID
G6PDH2r: glucose 6-phosphate dehydrogenase | D-Glucose 6-phosphate + Nicotinamide adenine dinucleotide phosphate <-> 6-phospho-D-glucono-1,5-lactone + H+ + Nicotinamide adenine dinucleotide phosphate - reduced | cytosol | 1.1.1.363, 1.1.1.49 | zwf | -
PGL: 6-phosphogluconolactonase | 6-phospho-D-glucono-1,5-lactone + H2O -> 6-Phospho-D-gluconate + H+ | cytosol | 3.1.1.31 | pgl | -
EDD: 6-phosphogluconate dehydratase | 6-Phospho-D-gluconate -> 2-Dehydro-3-deoxy-D-gluconate 6-phosphate + H2O | cytosol | 4.2.1.12 | edd | -
EDA: 2-dehydro-3-deoxy-phosphogluconate aldolase | 2-Dehydro-3-deoxy-D-gluconate 6-phosphate -> Glyceraldehyde 3-phosphate + Pyruvate | cytosol | 4.1.2.14, 4.1.2.55 | eda | -
TALA: transaldolase | Glyceraldehyde 3-phosphate + Sedoheptulose 7-phosphate <-> D-Erythrose 4-phosphate + D-Fructose 6-phosphate | cytosol | 2.2.1.2 | tal1 or tal2 | -
FBA3: Sedoheptulose 1,7-bisphosphate D-glyceraldehyde-3-phosphate-lyase | Sedoheptulose 1,7-bisphosphate <-> Dihydroxyacetone phosphate + D-Erythrose 4-phosphate | cytosol | 4.1.2, 4.1.2.13 | fbaA | -
TKT2: transketolase | D-Erythrose 4-phosphate + D-Xylulose 5-phosphate <-> D-Fructose 6-phosphate + Glyceraldehyde 3-phosphate | cytosol | 2.2.1.1 | tktB | -
TKT1: transketolase | alpha-D-Ribose 5-phosphate + D-Xylulose 5-phosphate <-> Glyceraldehyde 3-phosphate + Sedoheptulose 7-phosphate | cytosol | 2.2.1.1 | tktB | -
PFK_3: phosphofructokinase (s7p) | ATP + Sedoheptulose 7-phosphate -> ADP + H+ + Sedoheptulose 1,7-bisphosphate | cytosol | 2.7.1, 2.7.1.11 | pfkA | -
GND: phosphogluconate dehydrogenase | 6-Phospho-D-gluconate + Nicotinamide adenine dinucleotide phosphate -> CO2 + Nicotinamide adenine dinucleotide phosphate - reduced + D-Ribulose 5-phosphate | cytosol | 1.1.1.351, 1.1.1.44 | gnd | -
RPE: ribulose 5-phosphate 3-epimerase | D-Ribulose 5-phosphate <-> D-Xylulose 5-phosphate | cytosol | 5.1.3.1 | rpe | -
RPI: ribose-5-phosphate isomerase | alpha-D-Ribose 5-phosphate <-> D-Ribulose 5-phosphate | cytosol | 5.3.1.6 | rpiA or rpiB | -

Genes: eda, edd, fbaA, zwf, gnd, pfkA, pgl, rpe, rpiA, rpiB, tal1, tal2, tktB